A KEGG organism pathway
Organism: Shewanella sp. MR-4 (Prokaryotes > Bacteria > other Gammaproteobacteria > Shewanella)
Projected from a reference pathway through KEGG orthologs, so not all of it need apply to this organism.

Reaction sequence 1:
1) Nitrate => Nitrite. Nitrite + Acceptor + H2O <=> Nitrate + Reduced acceptor (R00798, EC 1.7.99.-). Catalysed by nitrate reductase / nitrite oxidoreductase, alpha subunit: Shewmr4_2226; nitrate reductase / nitrite oxidoreductase, beta subunit: Shewmr4_2227; nitrate reductase gamma subunit: Shewmr4_2229; nitrate reductase (cytochrome): Shewmr4_0704, Shewmr4_1842; nitrate reductase (cytochrome), electron transfer subunit: Shewmr4_0701, Shewmr4_1843. Alternatively: Nitrate + Hydroquinone <=> Nitrite + Quinone + H2O (R09497, EC 1.7.5.1). Catalysed by nitrate reductase / nitrite oxidoreductase, alpha subunit: Shewmr4_2226; nitrate reductase / nitrite oxidoreductase, beta subunit: Shewmr4_2227; nitrate reductase gamma subunit: Shewmr4_2229. Alternatively: 2 Ferrocytochrome + Nitrate <=> 2 Ferricytochrome + Nitrite + H2O (R03071, EC 1.9.6.1). Catalysed by nitrate reductase (cytochrome): Shewmr4_0704, Shewmr4_1842.
2) Nitrite => Ammonia. Ammonia + 2 H2O + 6 Ferricytochrome c <=> Nitrite + 6 Ferrocytochrome c + 6 H+ (R05712, EC 1.7.2.2). Catalysed by nitrite reductase (cytochrome c-552): Shewmr4_0659.

Further reactions:
* Nitric oxide => Nitrous oxide. 2 Nitric oxide + 2 Ferrocytochrome c + 2 H+ <=> Nitrous oxide + 2 Ferricytochrome c + H2O (R00294, EC 1.7.2.5). Catalysed by nitric oxide reductase subunit B: Shewmr4_3089.
* Ammonia => L-Glutamine. ATP + L-Glutamate + Ammonia <=> ADP + Orthophosphate + L-Glutamine (R00253, EC 6.3.1.2). Catalysed by glutamine synthetase: Shewmr4_0305, Shewmr4_2919.
* L-Glutamate <=> Ammonia. L-Glutamate + NAD+ + H2O <=> 2-Oxoglutarate + Ammonia + NADH + H+ (R00243, EC 1.4.1.2). Catalysed by glutamate dehydrogenase: Shewmr4_1680.
* L-Glutamate <=> Ammonia. L-Glutamate + NADP+ + H2O <=> 2-Oxoglutarate + Ammonia + NADPH + H+ (R00248, EC 1.4.1.13). Catalysed by glutamate synthase (NADPH) large chain: Shewmr4_2872; glutamate synthase (NADPH) small chain: Shewmr4_2873.
* L-Glutamine => L-Glutamate. 2 L-Glutamate + NADP+ <=> L-Glutamine + 2-Oxoglutarate + NADPH + H+ (R00114, EC 1.4.1.13). Catalysed by glutamate synthase (NADPH) large chain: Shewmr4_2872; glutamate synthase (NADPH) small chain: Shewmr4_2873.
* CO2 => HCO3-. HCO3- + H+ <=> CO2 + H2O (R10092, EC 4.2.1.1). Catalysed by carbonic anhydrase: Shewmr4_1854.
* Hydroxylamine => Ammonia. Ammonia + NAD+ + H2O <=> Hydroxylamine + NADH + H+ (R00143, EC 1.7.99.1). Catalysed by hydroxylamine reductase: Shewmr4_2832.
* 2-Nitropropane => Nitrite. Ethylnitronate + Oxygen + Reduced FMN <=> Acetaldehyde + Nitrite + FMN + H2O (R00025, EC 1.13.12.16). Catalysed by nitronate monooxygenase: Shewmr4_0476.

Other genes on the map:
* Shewmr4_2225: nitrite transporter [K02575]

This pathway is Nitrogen metabolism - Shewanella sp. MR-4.
KEGG pathway she00910
Class: Metabolism > Energy metabolism
